One subsystem of SRR9220335.asm1 (Gibbons-Lab/2021_microbiome_course_data), a genome-scale metabolic model of an organism or community that the file does not name: 3 reactions and 11 genes.
The model file names no subsystems; reactions are grouped by the subsystem or pathway that their identifiers have in BiGG, VMH, KEGG or MetaCyc, so a group may be only a fragment of its pathway.

- D-Glyceraldehyde + H+ + NADPH <-> Glycerol + NADP+ in the cytosol. Alcohol dehydrogenase  glycerol  NADP (EC 1.1.1.2, 1.1.1.21, 1.1.1.372, 1.1.1.72), encoded by k141_104_60 or k141_169_191 or k141_209_1 or k141_257_24 or k141_324_55 or k141_66_76.
- ATP + Dihydroxyacetone -> ADP + Dihydroxyacetone phosphate + H+ in the cytosol. Dihydroxyacetone kinase (EC 2.7.1.29), encoded by k141_164_18 or k141_262_24.
- D-Glyceraldehyde + H2O + NAD+ -> (R)-Glycerate + 2 H+ + NADH in the cytosol. D-Glyceraldehyde dehydrogenase (EC 1.2.1.3), encoded by k141_104_58 or k141_169_215 or k141_257_7.

Subsystem: Glycerolipid metabolism